KBase model GCF_001278075.1: beta-Alanine metabolism
Organism: Streptomyces pristinaespiralis
6 reactions and 34 genes.
The model file names no subsystems; reactions are grouped by the subsystem or pathway that their identifiers have in BiGG, VMH, KEGG or MetaCyc, so a group may be only a fragment of its pathway.

1. 3-Oxopropanoate:NAD+ oxidoreductase (decarboxylating, CoA-acetylating), EC 1.2.1.18, 1.2.1.27
   NAD + CoA + 3-Oxopropanoate <=> NADH + CO2 + Acetyl-CoA  (cytosol)
   Genes: SPRI_RS23920

2. L-Alanine:3-oxopropanoate aminotransferase, EC 2.6.1.18
   L-Alanine + 3-Oxopropanoate <=> Pyruvate + beta-Alanine  (cytosol)
   Genes: SPRI_RS10920

3. 3-aminopropanal:NAD+ oxidoreductase, EC 1.2.1.-, 1.2.1.19, 1.2.1.3
   NADH + 2 H+ + beta-Alanine <=> H2O + NAD + 3-Aminopropanal  (cytosol)
   Genes: SPRI_RS12575 and SPRI_RS32165 and SPRI_RS14530 and SPRI_RS21230 and SPRI_RS28990 and SPRI_RS25710 and SPRI_RS01995 and SPRI_RS32575 and SPRI_RS17105 and SPRI_RS15240 and SPRI_RS14535 and SPRI_RS25715

4. (R)-Pantoate:beta-alanine ligase (AMP-forming), EC 6.3.2.1
   ATP + beta-Alanine + Pantoate => PPi + AMP + 2 H+ + PAN  (cytosol)
   Genes: SPRI_RS16730

5. 3-Hydroxypropionyl-CoA hydro-lyase, EC 4.2.1.116, 4.2.1.17
   3-Hydroxypropanoyl-CoA <=> H2O + Acrylyl-CoA  (cytosol)
   Genes: SPRI_RS01970 and SPRI_RS28225 and SPRI_RS01430 and SPRI_RS34995 and SPRI_RS35240 and SPRI_RS01180 and SPRI_RS06475 and SPRI_RS21065 and SPRI_RS08770 and SPRI_RS00925 and SPRI_RS01425 and SPRI_RS13400 and SPRI_RS04860 and SPRI_RS08990 and SPRI_RS35495 and SPRI_RS34510 and SPRI_RS34990 and SPRI_RS11840

6. L-aspartate 1-carboxy-lyase (beta-alanine-forming), EC 4.1.1.11, 4.1.1.15
   L-Aspartate + H+ => CO2 + beta-Alanine  (cytosol)
   Genes: SPRI_RS03885